AGORA2 Enterococcus faecalis B1734: Pyruvate metabolism
Organism: Enterococcus faecalis B1734
17 reactions and 23 genes.

1. acetaldehyde dehydrogenase (acetylating) (ACALD), EC 1.2.1.10
   Acetaldehyde + Coenzyme A + Nicotinamide adenine dinucleotide <=> Acetyl-CoA + proton + Nicotinamide adenine dinucleotide - reduced  (cytosol)
   Genes: S9K_RS08430 or S9K_RS12015

2. Acetyl-CoA:carbon-dioxide ligase (ADP-forming) (ACCOACL), EC 6.4.1.2
   Acetyl-CoA + Carboxybiotin-carboxyl-carrier protein => Holocarboxylase (biotin covalent bound to Lys residue of apoC) + Malonyl-CoA  (cytosol)
   Genes: S9K_RS17530 and S9K_RS17535

3. Pyruvate-flavodoxin oxidoreductase (EC 1.2.7.-) (POR4), EC 1.2.7.1
   Acetyl-CoA + Carbon dioxide + Reduced ferredoxin <=> Coenzyme A + Oxidized ferredoxin + proton + Pyruvate  (cytosol)
   Genes: S9K_RS14570 or S9K_RS16050

4. pyruvate formate lyase (PFL), EC 2.3.1.54
   Coenzyme A + Pyruvate => Acetyl-CoA + Formate  (cytosol)
   Genes: S9K_RS11960 or S9K_RS11955

5. phosphotransacetylase (PTAr), EC 2.3.1.8
   Acetyl-CoA + hydrogenphosphate <=> Acetyl phosphate + Coenzyme A  (cytosol)
   Genes: S9K_RS08675

6. acetate kinase (ACKr), EC 2.7.2.1
   Acetate + ATP <=> Acetyl phosphate + ADP  (cytosol)
   Genes: S9K_RS13690

7. alcohol dehydrogenase (glycerol) (ALCD19), EC 1.1.1.1
   D-Glyceraldehyde + proton + Nicotinamide adenine dinucleotide - reduced <=> Glycerol + Nicotinamide adenine dinucleotide  (cytosol)
   Genes: S9K_RS12955 or S9K_RS12060 or S9K_RS08430

8. alcohol dehydrogenase (butanol) (ALCD4), EC 1.1.1.-
   butanol + Nicotinamide adenine dinucleotide <=> Butanal + proton + Nicotinamide adenine dinucleotide - reduced  (cytosol)
   Genes: unknown gene and S9K_RS05010

9. Dihydroxyacetone phosphotransferase (DHAPT), EC 2.7.1.121
   glycerone + Phosphoenolpyruvate => Dihydroxyacetone phosphate + Pyruvate  (cytosol)
   Genes: S9K_RS10745 or S9K_RS10745 or S9K_RS10755 or S9K_RS10750

10. Methylglyoxal Synthase (MGSA), EC 4.2.3.3
   Dihydroxyacetone phosphate => methylglyoxal + hydrogenphosphate  (cytosol)
   Genes: S9K_RS08625

11. Lactoylglutathione Lyase (LGTHL), EC 4.4.1.5
   Reduced glutathione + methylglyoxal => (R)-S-lactoylglutathionate(1-)  (cytosol)
   Genes: S9K_RS09670

12. Hydroxyacylglutathione Hydrolase (GLYOX), EC 3.1.2.6
   Water + (R)-S-lactoylglutathionate(1-) => Reduced glutathione + proton + D-lactate  (cytosol)
   Genes: S9K_RS15615

13. Lactaldehyde Dehydrogenase (LCADi), EC 1.2.1.22
   Water + (S)-lactaldehyde + Nicotinamide adenine dinucleotide => 2 proton + L-lactate + Nicotinamide adenine dinucleotide - reduced  (cytosol)
   Genes: S9K_RS05290

14. L-Lactate dehydrogenase, irreversible (L_LACD)
   2 Ferricytochrome c + L-lactate => 2 Ferrocytochrome C + 2 proton + Pyruvate  (cytosol)
   Genes: S9K_RS07215 or S9K_RS05295

15. L-Lactate dehydrogenase (ubiquinone) (L_LACD2), EC 1.1.2.3
   L-lactate + Ubiquinone-8 => Pyruvate + Ubiquinol-8  (cytosol)
   Genes: S9K_RS07215 or S9K_RS05295

16. L-Lactate dehydrogenase (menaquinone) (L_LACD3), EC 1.1.2.3
   L-lactate + Menaquinone 8 => Menaquinol 8 + Pyruvate  (cytosol)
   Genes: S9K_RS05295 or S9K_RS07215

17. Malic Enzyme (NADP) (ME2), EC 1.1.1.40
   L-malate + Nicotinamide adenine dinucleotide phosphate => Carbon dioxide + Nicotinamide adenine dinucleotide phosphate - reduced + Pyruvate  (cytosol)
   Genes: S9K_RS09995